Cardiolipin Biosynthesis CL(14:0/16:1(9Z)/16:1(11Z)/22:1(9Z)) (SMP0008298, PW009156)

Organism: Saccharomyces cerevisiae
Category: Metabolic

Summary:
The biosynthesis of cardiolipin (CL) begins in the endoplasmic reticulum. Glycerone phosphate interacts with an NADPH resulting in the release of NADP and glycerol 3-phosphate. Glycerol 3-phosphate reacts with glycerol-3-phosphate O-acyltransferase resulting in the release of 1-acyl-sn-glycerol 3-phosphate (lysophosphatidic acid or LysoPA). The resulting compound reacts with an acyl-CoA via lysophosphatidate acyltransferase, resulting in the release of a phosphatidic acid (PA or 1,2-diacyl-sn-glycerol 3-phosphate). Phosphatidic acid is transported to the mitochondrial outer membrane. Once in, it gets transported into the mitochondrial inner membrane. The phosphatidic acid reacts with cytidine triphosphate through a phosphatidate cytidyltransferase resulting in the release of a CDP-diacylglycerol (CDP-DG). The resulting compound reacts with a glycerol 3-phosphate through a CDP-diacylglycerol-glycerol-3-phosphate 3-phosphatidyltransferase resulting in the release of cytidine monophosphate and phosphatidylglycerophosphate (PGP). PGP reacts with phosphatidylglycerophosphatase GEP4 resulting in the release of phosphatidylglycerol (PG). PG reacts with a CDP-DG through a cardiolipin synthase resulting in the release of CL and cytidine monophosphate. Cardiolipin remodelling begins with the removal of an acyl chain to form 1-monolysocardiolipin (1-MLCL) via the lipase Cld1p. This is followed by the enzyme Taz1p transferring an acyl chain from a phospholipid (e.g. phosphatidylcholine) to reform cardiolipin.

Proteins:
Glycerol-3-phosphate O-acyltransferase 2 (GPT2, P36148); Glycerol-3-phosphate O-acyltransferase 1 (SCT1, P32784); acyl-CoA:lyso-phospholipid acyltransferase (ALE1, Q08548); Probable 1-acyl-sn-glycerol-3-phosphate acyltransferase (SLC1, P33333); Lipase 4 (TGL4, P36165); Lysophosphatidic acid:oleoyl-CoA acyltransferase 1 (LOA1, Q06508); Lipase 5 (TGL5, Q12043); CDP-diacylglycerol--glycerol-3-phosphate 3-phosphatidyltransferase (PGS1, P25578); Phosphatidate cytidylyltransferase, mitochondrial (TAM41, P53230); Phosphatidylglycerophosphatase GEP4, mitochondrial (GEP4, P38812); Protein UPS1, mitochondrial (UPS1, Q05776); Mitochondrial distribution and morphology protein 34 (MDM34, P53083); Phosphatidate cytidylyltransferase (CDS1, P38221); Mitochondrial distribution and morphology protein 35 (MDM35, O60200); Maintenance of mitochondrial morphology protein 1 (MMM1, P41800); Mitochondrial distribution and morphology protein 10 (MDM10, P18409); Mitochondrial distribution and morphology protein 12 (MDM12, Q92328); Cardiolipin synthase (CMP-forming) (CRD1, Q07560); lipase Cldp1 (CENPK1137D_3078, N1P9W4); transacylase Taz1p (CENPK1137D_1833, N1NWI7)

Metabolites:
(2E)-Hexadecenoyl-CoA; 1-MLCL(0:0/16:0/16:0/16:0); 1-palmitoylglycerol 3-phosphate; 2-MLCL(16:0/16:0/16:0/0:0); CDP-DG(14:0/16:1(9Z)); CDP-DG(16:1(11Z)/22:1(9Z)); CL(14:0/16:1(9Z)/16:1(11Z)/22:1(9Z)); Coenzyme A; Cytidine monophosphate; Cytidine triphosphate; Glycerol 3-phosphate; Glycerone phosphate; Hydrogen Ion; NADP; NADPH; PA(14:0/16:1(9Z)); PG(14:0/16:1(9Z)); PGP(14:0/16:1(9Z)); Palmityl-CoA; Phosphate; Pyrophosphate; Water

Reactions and transport:
1. Hydrogen Ion + Glycerone phosphate + NADPH => NADP + Glycerol 3-phosphate
2. (2E)-Hexadecenoyl-CoA + Glycerol 3-phosphate => Coenzyme A + 1-palmitoylglycerol 3-phosphate; enzyme: Glycerol-3-phosphate O-acyltransferase (GPT2, SCT1)
3. Palmityl-CoA + 1-palmitoylglycerol 3-phosphate => Coenzyme A + PA(14:0/16:1(9Z)); enzyme: oleoyl-CoA: lysophosphatidate acyltransferase (LOA1, ALE1, TGL4, SLC1, TGL5)
4. Transport: PA(14:0/16:1(9Z)) [Mitochondrial Outer Membrane] => PA(14:0/16:1(9Z)) [Inner Membrane]; transporter: Ups1/Mdm35p heterodimer (UPS1, MDM35)
5. Transport: PA(14:0/16:1(9Z)) [Endoplasmic Reticulum] => PA(14:0/16:1(9Z)) [Mitochondrial Outer Membrane]; transporter: ERMES COMPLEX (MMM1, MDM12, MDM10, MDM34)
6. Cytidine triphosphate + Hydrogen Ion + PA(14:0/16:1(9Z)) => CDP-DG(14:0/16:1(9Z)) + Pyrophosphate; enzyme: Phosphatidate cytidylyltransferase (CDS1, TAM41); EC 2.7.7.41
7. CDP-DG(14:0/16:1(9Z)) + Glycerol 3-phosphate => Cytidine monophosphate + PGP(14:0/16:1(9Z)) + Hydrogen Ion; enzyme: CDP-diacylglycerol--glycerol-3-phosphate 3-phosphatidyltransferase (PGS1); EC 2.7.8.5
8. Water + PGP(14:0/16:1(9Z)) => PG(14:0/16:1(9Z)) + Phosphate; enzyme: Phosphatidylglycerophosphatase GEP4, mitochondrial (GEP4); EC 3.1.3.27
9. CDP-DG(16:1(11Z)/22:1(9Z)) + PG(14:0/16:1(9Z)) => Cytidine monophosphate + Hydrogen Ion + CL(14:0/16:1(9Z)/16:1(11Z)/22:1(9Z)); enzyme: Cardiolipin synthase (CMP-forming) (CRD1); EC 2.7.8.41
10. CL(14:0/16:1(9Z)/16:1(11Z)/22:1(9Z)) => CL(14:0/16:1(9Z)/16:1(11Z)/22:1(9Z)) (the change is not specified)
11. CL(14:0/16:1(9Z)/16:1(11Z)/22:1(9Z)) => 1-MLCL(0:0/16:0/16:0/16:0); enzyme: lipase Cldp1 (CENPK1137D_3078)
12. 1-MLCL(0:0/16:0/16:0/16:0) => 2-MLCL(16:0/16:0/16:0/0:0)
13. 2-MLCL(16:0/16:0/16:0/0:0) => 2-MLCL(16:0/16:0/16:0/0:0) (the change is not specified)
14. 2-MLCL(16:0/16:0/16:0/0:0) => CL(14:0/16:1(9Z)/16:1(11Z)/22:1(9Z)); enzyme: transacylase Taz1p (CENPK1137D_1833)